Exchange and demand reactions in Bacteroidales bacterium H5 (metagenomic species pangenome msp_0428)
Subsystem of Gut microbiome atlas model msp_0428, a genome-scale metabolic model of Bacteroidales bacterium H5 (metagenomic species pangenome msp_0428). It holds 139 reactions.

Boundary reactions, boundary, both ways: Cl-; Cu2+; Mg; Ca2+; H2O; H2; Fe2+; fe3; L-Alanine; L-Arginine; L-Asparagine; L-Aspartate; L-Cysteine; L-Glutamate; L-Glutamine; L-Histidine; L-Isoleucine; L-Leucine; L-Lysine; L-Methionine; L-Phenylalanine; L-Threonine; L-Tryptophan; L-Tyrosine; L-Valine; Glycine; L-Proline; Mn2+; Co2+; Folate; H+; Zn2+; L-Serine.
Boundary reactions, boundary, enters the system: Sulfate; Phosphate; D-Glucose; Adenosine; AMP; Deoxyadenosine; Deoxycytidine; D-Ribose; Heme; HYXN; Inosine; LACT; L-Arabinose; Maltose; Niacin; Pyridoxal; Riboflavin; Sucrose; Thyminose; Uracil; Uridine; D-Arabinose; Nitrate; PAN; D-Fructose; D-Mannose; L-Rhamnose; beta D-Galactose; Starch; Melibiose.
Boundary reactions, boundary, leaves the system: NH3; Biomass; Butyrate; D-Lactate; Ethanol; Formate; L-Lactate; Propionate; CO2; Acetate; Succinate; (S,S)-2,3-Butanediol; H2S; Acetaldehyde; Choline; Acetoacetate; Fumarate; indol; Isovaleric acid.
Boundary reactions, boundary, closed by default: Nitrite; O2; Amylotriose; BIOT; Cytidine; Cytosine; D-Alanine; Deoxyguanosine; Deoxyinosine; Deoxyuridine; D-Serine; GLUM; Glycerol; GSH; Guanine; Homocysteine; L-Inositol; Ornithine; PPi; XAN; (R)-3-Hydroxybutanoate; 5'-Deoxyadenosine; Calomide; Cbl; Citrate; Cys-Gly; Dulcose; Glycolaldehyde; Maltohexaose; Methanol; N-Acetyl-D-glucosamine; Putrescine; Sorbitol; Spermidine; Taurine; Thiamin; Oxidized glutathione; Adenine; Nicotinamide; D-Glutamate; N-Acetyl-D-mannosamine; Siroheme; Menaquinone 7; 2-Demethylmenaquinone 8; Menaquinone 8; Ubiquinone-8; ABEE; Neu5Ac; Nicotinamide ribonucleotide; 1,2-Diacyl-sn-glycerol dioctadecanoyl; Oxalate; L-Fucose; Arabinan; Amylose; Melitose; H2O2; Sulfite.